2702.452 (emmamglass/bacterialvaginosis_interactions): Taurine and hypotaurine metabolism
Organism: Gardnerella vaginalis
3 reactions and 2 genes.
The model file names no subsystems; reactions are grouped by the subsystem or pathway that their identifiers have in BiGG, VMH, KEGG or MetaCyc, so a group may be only a fragment of its pathway.
The model names genes by KEGG entries, such as gvh:HMPREF9231_0975. These are probably homologs, not this organism's own genes.

reaction | equation | compartment | EC | gene rule | PMID
Acetyl-Coa:Phosphate Acetyltransferase | Acetyl-CoA + Phosphate ⇌ Acetylphosphate + CoA | cytosol | 2.3.1.8 | gvh:HMPREF9231_0975 | -
Acetate Kinase (Ec:2.7.2.1) | ATP + Acetate ⇌ ADP + Acetylphosphate | cytosol | 2.7.2.1, 2.7.2.15 | gvh:HMPREF9231_0976 | -
Cysteamine:oxygen oxidoreductase | Cysteamine + O2 ⇌ Hypotaurine + H+ | cytosol | 1.13.11.19 | - | -